One subsystem of Path2Models BMID000000141861, a genome-scale metabolic model of Mycoplasma mobile (strain ATCC 43663 / 163K / NCTC 11711): 2 reactions and 2 genes.
The model assigns no subsystems; reactions are grouped by the KEGG pathway of their KEGG reaction, so a group may be only a fragment of its pathway. Arrows are two-way because the pipeline did not curate directions.

reaction | equation | compartment | EC | gene rule | PMID
ATP:D-glucose 6-phosphotransferase | H(+) + beta-D-glucose 6-phosphate(2-) + ADP <=> ATP + D-glucopyranose | intracellular | 2.7.1.1, 2.7.1.2 | MMOB2030 | -
FMNH2:NAD+ oxidoreductase | 2 H(+) + NADH(2-) + flavin mononucleotide <=> FMNH2 + NAD(+) | intracellular | 1.5.1.-, 1.5.1.29, 1.5.1.39, 1.5.1.41, 1.5.1.42 | MetaCyc_GH6Y_68_MONOMER | -

Subsystem: Butirosin and neomycin biosynthesis